Ubiquinone and other pterpenoids biosynthesis in Synechocystis sp. PCC 6803
Subsystem of Synechocystis sp. PCC 6803 (cnapy-org/metabolic-pathway-maps), a genome-scale metabolic model of Synechocystis sp. PCC 6803. It holds 14 reactions and 11 genes.

1. Homogenitisate phytyltransferase (HGPHT), EC 2.5.1.115
   H+ + Homogentisate + Phytyl diphosphate => 2-Methyl-6-phytylquinol + CO2 + Diphosphate  (cytosol)
   Genes: slr1736

2. 2-methyl-6-phytylbenzoquinone methyltransferase (MPBQ), EC 2.1.1.295
   2-Methyl-6-phytylquinol + S-Adenosyl-L-methionine <=> 2,3-Dimethyl-5-phytylquinol + S-Adenosyl-L-homocysteine + H+  (cytosol)
   Genes: sll0418

3. Tocopherol cyclase (g) (TOCOPHS1), EC 5.5.1.24
   2,3-Dimethyl-5-phytylquinol <=> Gamma-Tocopherol  (cytosol)
   Genes: slr1737

4. Tocopherol O-methyltransferase (TOCOPHOM1), EC 2.1.1.95
   S-Adenosyl-L-methionine + Gamma-Tocopherol <=> S-Adenosyl-L-homocysteine + Alpha-Tocopherol + H+  (cytosol)
   Genes: erg6

5. Tocopherol O-methyltransferase(2) (TOCOPHOM2), EC 2.1.1.95
   S-Adenosyl-L-methionine + Delta-Tocopherol <=> S-Adenosyl-L-homocysteine + Beta-Tocopherol + H+  (cytosol)
   Genes: erg6

6. Tocopherol cyclase (d) (TOCOPHS2), EC 5.5.1.24
   2-Methyl-6-phytylquinol => Delta-Tocopherol  (cytosol)
   Genes: slr1737

7. Isochorismate synthase (ICHORS), EC 5.4.4.2
   Chorismate <=> Isochorismate  (cytosol)
   Genes: entC

8. 2-succinyl-6-hydroxy-2,4-cyclohexadiene 1-carboxylate synthase (SHCHCS2)
   Isochorismate + Succinate semialdehyde-thiamin diphosphate anion => 2-Succinyl-6-hydroxy-2,4-cyclohexadiene-1-carboxylate + Pyruvate + Thiamine diphosphate  (cytosol)
   Genes: menD

9. O-succinylbenzoate-CoA synthase (SUCBZS), EC 4.2.1.113
   2-Succinyl-6-hydroxy-2,4-cyclohexadiene-1-carboxylate => H2O + O-Succinylbenzoate  (cytosol)
   Genes: sll0409

10. O-succinylbenzoate-CoA ligase (SUCBZL), EC 6.2.1.26
   ATP + CoA + O-Succinylbenzoate => AMP + Diphosphate + O-Succinylbenzoyl-CoA  (cytosol)
   Genes: menE

11. Naphthoate synthase (NPHS), EC 4.1.3.36
   O-Succinylbenzoyl-CoA => CoA + 1,4-Dihydroxy-2-naphthoate  (cytosol)
   Genes: menB

12. 1,4-dihydroxy-2-naphthoate phytyltransferase (DHNAPHT)
   1,4-Dihydroxy-2-naphthoate + 2 Oxidized ferredoxin + Phytyl diphosphate => CO2 + Demethylphylloquinone + 2 Reduced ferredoxin + H+ + Diphosphate  (cytosol)
   Genes: menA

13. Demethylphylloquinone methyltransferase (DMTPHT), EC 2.1.1.163
   S-Adenosyl-L-methionine + Demethylphylloquinone => S-Adenosyl-L-homocysteine + H+ + Phylloquinone  (cytosol)
   Genes: gerCb

14. 2-oxoglutarate decarboxylase (OXGDC2), EC 4.1.1.71
   2-Oxoglutarate + H+ + Thiamine diphosphate => CO2 + Succinate semialdehyde-thiamin diphosphate anion  (cytosol)
   Genes: menD